bin34_IDBA_re-assembly_contigs.fa_assembly.RAST.mdl (vicru93/Community-scale-metabolic-modelling-in-AD): Citric Acid Cycle
Organism: an organism or community that the file does not name
3 reactions and 4 genes.
The model file names no subsystems; reactions are grouped by the subsystem or pathway that their identifiers have in BiGG, VMH, KEGG or MetaCyc, so a group may be only a fragment of its pathway.

1. fumarate reductase, EC 1.3.99.1
   Fumarate + 2-Demethylmenaquinol 8 <=> Succinate + 2-Demethylmenaquinone 8  (cytosol)
   Genes: bin34_IDBA_re-assembly_contigs.fa_assembly.RAST.CDS.808 and bin34_IDBA_re-assembly_contigs.fa_assembly.RAST.CDS.808_mRNA

2. fumarate reductase, EC 1.3.99.1
   Fumarate + Menaquinol 8 <=> Succinate + Menaquinone 8  (cytosol)
   Genes: bin34_IDBA_re-assembly_contigs.fa_assembly.RAST.CDS.808 and bin34_IDBA_re-assembly_contigs.fa_assembly.RAST.CDS.808_mRNA

3. Malate dehydrogenase (menaquinone 8 as acceptor), EC 1.1.99.16
   L-Malate + Menaquinone 8 => Oxaloacetate + Menaquinol 8  (cytosol)
   Genes: bin34_IDBA_re-assembly_contigs.fa_assembly.RAST.CDS.2079_mRNA and bin34_IDBA_re-assembly_contigs.fa_assembly.RAST.CDS.2079

Genes: bin34_IDBA_re-assembly_contigs.fa_assembly.RAST.CDS.808, bin34_IDBA_re-assembly_contigs.fa_assembly.RAST.CDS.808_mRNA, bin34_IDBA_re-assembly_contigs.fa_assembly.RAST.CDS.2079_mRNA, bin34_IDBA_re-assembly_contigs.fa_assembly.RAST.CDS.2079